One subsystem of EMBL GEMs Serratia liquefaciens ATCC 27592, a genome-scale metabolic model of Serratia liquefaciens ATCC 27592: 11 reactions and 9 genes.
The model file names no subsystems; reactions are grouped by the subsystem or pathway that their identifiers have in BiGG, VMH, KEGG or MetaCyc, so a group may be only a fragment of its pathway.

1. 4-(2-Aminoethyl)-1,2-benzenediol:oxygen oxidoreductase(deaminating)(flavin-containing), EC 1.4.99.4
   Dopamine + H2O + O2 → 3,4-Dihydroxyphenylacetaldehyde + Hydrogen peroxide + Ammonium  (periplasm)

2. Allantoinase, EC 3.5.2.5
   Allantoin + H2O → Allantoate + H+  (cytosol)
   Genes: puuE [WP_020825332_1] or M495_RS10020 [WP_020826528_1]

3. Cyanate aminohydrolase, EC 4.2.1.104
   Cyanate + 3 H+ + Bicarbonate → 2 CO2 + Ammonium  (cytosol)
   Genes: cynS [WP_020825971_1]

4. Nitrous oxide reductase (nadh), EC 1.7.99.6
   H+ + Nitrous oxide + NADH → H2O + NAD+ + Nitrogen  (cytosol)
   Genes: hcp [WP_020826099_1]

5. Nitrate reductase (Ubiquinol-8)
   Ubiquinol-8 [cytosol] + Nitrate [periplasm] → Ubiquinone-8 [cytosol] + H2O [periplasm] + Nitrite [periplasm]
   Genes: napC [WP_020828029_1] and napA [WP_020828031_1] and napB [WP_041414810_1]

6. Nitrate reductase (Menaquinol-8) (periplasm), EC 1.7.99.4
   Menaquinol 8 [cytosol] + Nitrate [periplasm] → Menaquinone 8 [cytosol] + H2O [periplasm] + Nitrite [periplasm]
   Genes: napC [WP_020828029_1] and napA [WP_020828031_1] and napB [WP_041414810_1]

7. Nitric oxide dioxygenase, EC 1.14.12.17
   NADH + 2 Nitric oxide + 2 O2 → H+ + NAD+ + 2 Nitrate  (cytosol)
   Genes: hmpA [WP_020828174_1]

8. Nitric oxide dioxygenase, EC 1.14.12.17
   NADPH + 2 Nitric oxide + 2 O2 → H+ + NADP+ + 2 Nitrate  (cytosol)
   Genes: hmpA [WP_020828174_1]

9. Phenethylamine oxidase, EC 1.4.3.6
   H2O + O2 + Phenethylamine → Hydrogen peroxide + Ammonium + Phenylacetaldehyde  (periplasm)

10. Tyramine:oxygen oxidoreductase(deaminating)(flavin-containing) (periplasm), EC 1.4.99.4
   H2O + O2 + Tyramine → 4-Hydroxyphenylacetaldehyde + Hydrogen peroxide + Ammonium  (periplasm)

11. Ureidoglycolate hydrolase, EC 3.5.3.19
   2 H+ + H2O + (-)-Ureidoglycolate → CO2 + Glyoxylate + 2 Ammonium  (cytosol)
   Genes: M495_RS03930 [WP_020825351_1]

Subsystem: Nitrogen metabolism